Growth in Saccharomyces cerevisiae S288C
Subsystem of Model Exported from COBRA Toolbox (hongzhonglu/yeast_GEM_multi_omics_analysis), a genome-scale metabolic model of Saccharomyces cerevisiae S288C. It holds 9 reactions.

reaction | equation | compartment | EC | gene rule | PMID
r_2108: lipid pseudoreaction - merge | lipid backbone + lipid chain -> lipid | cytoplasm | - | - | -
r_4041: biomass pseudoreaction | 55.3 ATP + 55.3 H2O + lipid + protein + carbohydrate + RNA + DNA + cofactor + ion -> 55.3 ADP + biomass + 55.3 H+ + 55.3 phosphate | cytoplasm | - | - | -
r_4046: non-growth associated maintenance reaction | ATP + H2O -> ADP + H+ + phosphate | cytoplasm | - | - | -
r_4047: protein pseudoreaction | 0.527012 Ala-tRNA(Ala) + 0.184592 Arg-tRNA(Arg) + 0.11682 Asn-tRNA(Asn) + 0.341731 Asp-tRNA(Asp) + 0.00758126 Cys-tRNA(Cys) + 0.12107 Gln-tRNA(Gln) + 0.34667 Glu-tRNA(Glu) + 0.333575 Gly-tRNA(Gly) + 0.0761572 His-tRNA(His) + 0.22135 Ile-tRNA(Ile) + 0.340467 Leu-tRNA(Leu) + 0.328751 Lys-tRNA(Lys) + 0.0582379 Met-tRNA(Met) + 0.153808 Phe-tRNA(Phe) + 0.189187 Pro-tRNA(Pro) + 0.212964 Ser-tRNA(Ser) + 0.219857 Thr-tRNA(Thr) + 0.0326224 Trp-tRNA(Trp) + 0.117165 Tyr-tRNA(Tyr) + 0.30394 Val-tRNA(Val) -> 0.527012 tRNA(Ala) + 0.184592 tRNA(Arg) + 0.11682 tRNA(Asn) + 0.341731 tRNA(Asp) + 0.00758126 tRNA(Cys) + 0.12107 tRNA(Gln) + 0.34667 tRNA(Glu) + 0.333575 tRNA(Gly) + 0.0761572 tRNA(His) + 0.22135 tRNA(Ile) + 0.340467 tRNA(Leu) + 0.328751 tRNA(Lys) + 0.0582379 tRNA(Met) + 0.153808 tRNA(Phe) + 0.189187 tRNA(Pro) + 0.212964 tRNA(Ser) + 0.219857 tRNA(Thr) + 0.0326224 tRNA(Trp) + 0.117165 tRNA(Tyr) + 0.30394 tRNA(Val) + protein | cytoplasm | - | - | -
r_4048: carbohydrate pseudoreaction | 0.748515 (1->3)-beta-D-glucan + 0.250092 (1->6)-beta-D-glucan + 0.361415 glycogen + 0.71094 mannan + 0.138276 trehalose -> carbohydrate | cytoplasm | - | - | -
r_4049: RNA pseudoreaction | 0.0445348 AMP + 0.0432762 CMP + 0.0445348 GMP + 0.0579921 UMP -> RNA | cytoplasm | - | - | -
r_4050: DNA pseudoreaction | 0.0036 dAMP + 0.0024 dCMP + 0.0024 dGMP + 0.0036 dTMP -> DNA | cytoplasm | - | - | -
r_4598: cofactor pseudoreaction | 0.00019 CoA + 1e-05 FAD + 0.00265 NAD + 0.00015 NADH + 0.00057 NADP(+) + 0.0027 NADPH + 0.00099 riboflavin + 1.2e-06 TDP + 6.34e-05 THF + 1e-06 heme a -> cofactor | cytoplasm | - | - | -
r_4599: ion pseudoreaction | 3.04e-05 iron(2+) + 0.00363 potassium + 0.00397 sodium + 0.02 sulphate + 0.00129 chloride + 0.00273 Mn(2+) + 0.000748 Zn(2+) + 0.000217 Ca(2+) + 0.00124254 Mg(2+) + 0.000659 Cu2(+) -> ion | cytoplasm | - | - | -